GCF_964239715.1 (pascalaldo/bigg_models_data): ATP-driven transport
Organism: an organism or community that the file does not name
13 reactions and 20 genes.
The model file names no subsystems; reactions are grouped by the subsystem or pathway that their identifiers have in BiGG, VMH, KEGG or MetaCyc, so a group may be only a fragment of its pathway.

1. L-arginine transport via ABC system (ARGabc), EC 3.6.3.21
   L-Arginine [extracellular space] + ATP [cytosol] + H2O [cytosol] => ADP [cytosol] + L-Arginine [cytosol] + H+ [cytosol] + Phosphate [cytosol]
   Genes: CLOINNGCF_964239715_06855 or CLOINNGCF_964239715_06860 or CLOINNGCF_964239715_14820 or (CLOINNGCF_964239715_09895 and CLOINNGCF_964239715_09900 and CLOINNGCF_964239715_09905)

2. L-asparagine transport via ABC system (ASNabc)
   L-Asparagine [extracellular space] + ATP [cytosol] + H2O [cytosol] => ADP [cytosol] + L-Asparagine [cytosol] + H+ [cytosol] + Phosphate [cytosol]
   Genes: CLOINNGCF_964239715_06855 or CLOINNGCF_964239715_06860 or CLOINNGCF_964239715_14820

3. Glycine transport via ABC system (GLYabc)
   ATP [cytosol] + Glycine [extracellular space] + H2O [cytosol] => ADP [cytosol] + Glycine [cytosol] + H+ [cytosol] + Phosphate [cytosol]
   Genes: CLOINNGCF_964239715_06855 or CLOINNGCF_964239715_06860 or CLOINNGCF_964239715_14820

4. L-lysine transport via ABC system (LYSabc), EC 3.6.3.21
   ATP [cytosol] + H2O [cytosol] + L-Lysine [extracellular space] => ADP [cytosol] + H+ [cytosol] + L-Lysine [cytosol] + Phosphate [cytosol]
   Genes: CLOINNGCF_964239715_06855 or CLOINNGCF_964239715_06860 or CLOINNGCF_964239715_14820

5. NAabc
   ATP [cytosol] + H2O [cytosol] + Sodium [extracellular space] => ADP [cytosol] + H+ [cytosol] + Sodium [cytosol] + Phosphate [cytosol]
   Genes: CLOINNGCF_964239715_11875 or CLOINNGCF_964239715_19755

6. NO3abc
   ATP [cytosol] + H2O [cytosol] + Nitrate [extracellular space] => ADP [cytosol] + H+ [cytosol] + Nitrate [cytosol] + Phosphate [cytosol]
   Genes: CLOINNGCF_964239715_10050 or CLOINNGCF_964239715_20155 or (CLOINNGCF_964239715_20110 and CLOINNGCF_964239715_20115 and CLOINNGCF_964239715_20120)

7. PHEabc
   ATP [cytosol] + H2O [cytosol] + L-Phenylalanine [extracellular space] => ADP [cytosol] + H+ [cytosol] + L-Phenylalanine [cytosol] + Phosphate [cytosol]
   Genes: CLOINNGCF_964239715_06855 or CLOINNGCF_964239715_06860 or CLOINNGCF_964239715_14820

8. PPATabc
   ATP [cytosol] + H2O [cytosol] + Phosphonate [extracellular space] => ADP [cytosol] + H+ [cytosol] + Phosphate [cytosol] + Phosphonate [cytosol]
   Genes: CLOINNGCF_964239715_05615 or CLOINNGCF_964239715_05630

9. L-serine transport via ABC system (SERabc)
   ATP [cytosol] + H2O [cytosol] + L-Serine [extracellular space] => ADP [cytosol] + H+ [cytosol] + Phosphate [cytosol] + L-Serine [cytosol]
   Genes: CLOINNGCF_964239715_06855 or CLOINNGCF_964239715_06860 or CLOINNGCF_964239715_14820

10. TAGabc
   ATP [cytosol] + H2O [cytosol] + D-Tagaturonate [extracellular space] => ADP [cytosol] + 2 H+ [cytosol] + Phosphate [cytosol] + D-Tagaturonate [cytosol]

11. L-threonine transport via ABC system (THRabc)
   ATP [cytosol] + H2O [cytosol] + L-Threonine [extracellular space] => ADP [cytosol] + H+ [cytosol] + Phosphate [cytosol] + L-Threonine [cytosol]
   Genes: CLOINNGCF_964239715_06855 or CLOINNGCF_964239715_06860 or CLOINNGCF_964239715_14820 or (CLOINNGCF_964239715_14345 and CLOINNGCF_964239715_14350 and CLOINNGCF_964239715_14355 and CLOINNGCF_964239715_14360 and CLOINNGCF_964239715_14365)

12. TRPabc
   ATP [cytosol] + H2O [cytosol] + L-Tryptophan [extracellular space] => ADP [cytosol] + H+ [cytosol] + Phosphate [cytosol] + L-Tryptophan [cytosol]
   Genes: CLOINNGCF_964239715_06855 or CLOINNGCF_964239715_06860 or CLOINNGCF_964239715_14820

13. TYRabc
   ATP [cytosol] + H2O [cytosol] + L-Tyrosine [extracellular space] => ADP [cytosol] + H+ [cytosol] + Phosphate [cytosol] + L-Tyrosine [cytosol]
   Genes: CLOINNGCF_964239715_06855 or CLOINNGCF_964239715_06860 or CLOINNGCF_964239715_14820